EMBL GEMs Mycoplasma bovoculi M165 69: Pyruvate metabolism
Organism: Mycoplasma bovoculi M165 69
3 reactions and 2 genes.
The model file names no subsystems; reactions are grouped by the subsystem or pathway that their identifiers have in BiGG, VMH, KEGG or MetaCyc, so a group may be only a fragment of its pathway.

1. Acetate kinase (ACKr), EC 2.7.2.15
   Acetate + ATP <-> Acetyl phosphate + ADP  (cytosol)
   Genes: WP_022935014.1

2. Phosphotransacetylase (PTAr), EC 2.3.1.8
   Acetyl-CoA + Phosphate <-> Acetyl phosphate + Coenzyme A  (cytosol)
   Genes: WP_022935013.1

3. Acetyl-CoA synthetase (ACS), EC 6.2.1.1
   Acetate + ATP + Coenzyme A -> Acetyl-CoA + AMP + Diphosphate  (cytosol)

Genes: WP_022935014.1, WP_022935013.1